# Metabolic pathways - Sphingomonas sinipercae (part 4 of 6)
KEGG pathway ssin01100
Organism: Sphingomonas sinipercae (Prokaryotes > Bacteria > Alphaproteobacteria > Sphingomonas)
The steps and any description are KEGG's general ones. This genome's genes are matched to them by orthology.

## Thiamine biosynthesis, prokaryotes, AIR (+ DXP/tyrosine) => TMP/TPP (module M00127, partly present)
6. New starting compound: Aminoimidazole ribotide <=> 4-Amino-2-methyl-5-(phosphooxymethyl)pyrimidine. Aminoimidazole ribotide + S-Adenosyl-L-methionine <=> 4-Amino-2-methyl-5-(phosphooxymethyl)pyrimidine + 5'-Deoxyadenosine + L-Methionine + Formate + CO (R03472, EC 4.1.99.17). Catalysed by phosphomethylpyrimidine synthase: thiC (G7078_01675).
7. 4-Amino-2-methyl-5-(phosphooxymethyl)pyrimidine <=> 4-Amino-5-hydroxymethyl-2-methylpyrimidine diphosphate. ATP + 4-Amino-2-methyl-5-(phosphooxymethyl)pyrimidine <=> ADP + 4-Amino-5-hydroxymethyl-2-methylpyrimidine diphosphate (R04509, EC 2.7.4.7). Catalysed by hydroxymethylpyrimidine/phosphomethylpyrimidine kinase: thiD (G7078_06370).
8. 4-Amino-5-hydroxymethyl-2-methylpyrimidine diphosphate + 2-(2-Carboxy-4-methylthiazol-5-yl)ethyl phosphate <=> Thiamin monophosphate. 4-Amino-5-hydroxymethyl-2-methylpyrimidine diphosphate + 2-(2-Carboxy-4-methylthiazol-5-yl)ethyl phosphate <=> Thiamin monophosphate + Diphosphate + CO2 (R10712, EC 2.5.1.3). Catalysed by thiamine-phosphate pyrophosphorylase: G7078_01355, G7078_04925.
9. Thiamin monophosphate <=> Thiamin diphosphate. ATP + Thiamin monophosphate <=> ADP + Thiamin diphosphate (R00617, EC 2.7.4.16). Catalysed by thiamine-monophosphate kinase: thiL (G7078_02205).

## Pyridoxal phosphate biosynthesis, erythrose-4P => pyridoxal-P (module M00124, partly present)
1. D-Erythrose 4-phosphate <=> 4-Phospho-D-erythronate. Reaction R01825. No gene is listed for this step.
2. 4-Phospho-D-erythronate <=> 2-Oxo-3-hydroxy-4-phosphobutanoate. Reaction R04210. No gene is listed for this step.
3. 2-Oxo-3-hydroxy-4-phosphobutanoate <=> O-Phospho-4-hydroxy-L-threonine. O-Phospho-4-hydroxy-L-threonine + 2-Oxoglutarate <=> 2-Oxo-3-hydroxy-4-phosphobutanoate + L-Glutamate (R05085, EC 2.6.1.52). Catalysed by phosphoserine aminotransferase: G7078_03490.
4. O-Phospho-4-hydroxy-L-threonine <=> 2-Amino-3-oxo-4-phosphonooxybutyrate. O-Phospho-4-hydroxy-L-threonine + NAD+ <=> 2-Amino-3-oxo-4-phosphonooxybutyrate + NADH + H+ (R05681, EC 1.1.1.262). Catalysed by 4-hydroxythreonine-4-phosphate dehydrogenase: pdxA (G7078_05270).
5. 2-Amino-3-oxo-4-phosphonooxybutyrate <=> 3-Amino-2-oxopropyl phosphate. 2-Amino-3-oxo-4-phosphonooxybutyrate <=> 3-Amino-2-oxopropyl phosphate + CO2 (R07406, EC 1.1.1.262). Catalysed by 4-hydroxythreonine-4-phosphate dehydrogenase: pdxA.
6. 3-Amino-2-oxopropyl phosphate <=> Pyridoxine phosphate. 3-Amino-2-oxopropyl phosphate + 1-Deoxy-D-xylulose 5-phosphate <=> Pyridoxine phosphate + Orthophosphate + 2 H2O (R05838, EC 2.6.99.2). Catalysed by pyridoxine 5-phosphate synthase: G7078_00035.
7. Pyridoxine phosphate <=> Pyridoxal phosphate. Pyridoxine phosphate + Oxygen <=> Hydrogen peroxide + Pyridoxal phosphate (R00278, EC 1.4.3.5). Catalysed by pyridoxamine 5'-phosphate oxidase: pdxH (G7078_00520).

## NAD biosynthesis, tryptophan => quinolinate => NAD (module M00912, partly present)
1. L-Tryptophan <=> L-Formylkynurenine. L-Tryptophan + Oxygen <=> L-Formylkynurenine (R00678, EC 1.13.11.11). Catalysed by tryptophan 2,3-dioxygenase: G7078_00990.
2. L-Formylkynurenine <=> L-Kynurenine. Reaction R01959. No gene is listed for this step.
3. L-Kynurenine <=> 3-Hydroxy-L-kynurenine. Reaction R01960. No gene is listed for this step.
4. 3-Hydroxy-L-kynurenine <=> 3-Hydroxyanthranilate. 3-Hydroxy-L-kynurenine + H2O <=> 3-Hydroxyanthranilate + L-Alanine (R02668, EC 3.7.1.3). Catalysed by kynureninase: kynU (G7078_04050).
5. 3-Hydroxyanthranilate <=> 2-Amino-3-carboxymuconate semialdehyde. Reaction R02665. No gene is listed for this step.
6. 2-Amino-3-carboxymuconate semialdehyde <=> Quinolinate. Quinolinate + H2O <=> 2-Amino-3-carboxymuconate semialdehyde (R04293). Non-enzymatic.
7. Quinolinate <=> Nicotinate D-ribonucleotide. Reaction R03348 (nadC), as in step 3 of module M00115.
8. Nicotinate D-ribonucleotide <=> Deamino-NAD+. Reaction R03005 (G7078_10505), as in step 4 of module M00115.
9. Deamino-NAD+ <=> NAD+. Reaction R00189 (G7078_01085), as in step 5 of module M00115.

## Methylcitrate cycle (module M00982, partly present)
1. Oxaloacetate + Propanoyl-CoA <=> 2-Methylcitrate. Reaction R00931. No gene is listed for this step.
2. 2-Methylcitrate <=> 2-Methyl-trans-aconitate. Reaction R11263. No gene is listed for this step.
3. 2-Methyl-trans-aconitate <=> (Z)-But-2-ene-1,2,3-tricarboxylate. Reaction R11264. No gene is listed for this step.
4. (Z)-But-2-ene-1,2,3-tricarboxylate <=> (2S,3R)-3-Hydroxybutane-1,2,3-tricarboxylate. (2S,3R)-3-Hydroxybutane-1,2,3-tricarboxylate <=> (Z)-But-2-ene-1,2,3-tricarboxylate + H2O (R04425, EC 4.2.1.99). Catalysed by aconitate hydratase A / 2-methylisocitrate dehydratase: acnA.
5. (2S,3R)-3-Hydroxybutane-1,2,3-tricarboxylate <=> Succinate. (2S,3R)-3-Hydroxybutane-1,2,3-tricarboxylate <=> Pyruvate + Succinate (R00409, EC 4.1.3.30). Catalysed by isocitrate/methylisocitrate lyase: aceA.
6. Succinate <=> Fumarate. Reaction R02164 (G7078_02670, G7078_09855, sdhC, sdhD), as in step 8 of module M00009.
7. Fumarate <=> (S)-Malate. Reaction R01082 (fumC), as in step 9 of module M00009.
8. (S)-Malate <=> Oxaloacetate. Reaction R00342 (mdh), as in step 10 of module M00009.

## Tryptophan biosynthesis, chorismate => tryptophan (module M00023, partly present)
1. Chorismate <=> Anthranilate. Reaction R00985 or R00986. No gene is listed for this step.
2. Anthranilate <=> N-(5-Phospho-D-ribosyl)anthranilate. N-(5-Phospho-D-ribosyl)anthranilate + Diphosphate <=> Anthranilate + 5-Phospho-alpha-D-ribose 1-diphosphate (R01073, EC 2.4.2.18). Catalysed by anthranilate phosphoribosyltransferase: trpD (G7078_10345).
3. N-(5-Phospho-D-ribosyl)anthranilate <=> 1-(2-Carboxyphenylamino)-1-deoxy-D-ribulose 5-phosphate (R03509, EC 5.3.1.24). Catalysed by indole-3-glycerol phosphate synthase / phosphoribosylanthranilate isomerase: trpCF (G7078_10340).
4. 1-(2-Carboxyphenylamino)-1-deoxy-D-ribulose 5-phosphate <=> Indoleglycerol phosphate. 1-(2-Carboxyphenylamino)-1-deoxy-D-ribulose 5-phosphate <=> Indoleglycerol phosphate + CO2 + H2O (R03508, EC 4.1.1.48). Catalysed by indole-3-glycerol phosphate synthase / phosphoribosylanthranilate isomerase: trpCF.
5. Indoleglycerol phosphate <=> L-Tryptophan. L-Serine + Indoleglycerol phosphate <=> L-Tryptophan + D-Glyceraldehyde 3-phosphate + H2O (R02722, EC 4.2.1.20). Catalysed by tryptophan synthase alpha chain: trpA (G7078_10330); tryptophan synthase beta chain: trpB (G7078_10335).

## Pantothenate biosynthesis, valine/L-aspartate => pantothenate (module M00119, partly present)
1. L-Valine <=> 3-Methyl-2-oxobutanoic acid. Reaction R01214 (G7078_07375), as in step 5 of module M00019.
2. 3-Methyl-2-oxobutanoic acid <=> 2-Dehydropantoate. 5,10-Methylenetetrahydrofolate + 3-Methyl-2-oxobutanoic acid + H2O <=> Tetrahydrofolate + 2-Dehydropantoate (R01226, EC 2.1.2.11). Catalysed by 3-methyl-2-oxobutanoate hydroxymethyltransferase: panB (G7078_10100).
3. 2-Dehydropantoate <=> (R)-Pantoate. Reaction R02472. No gene is listed for this step.
4. New starting compound: L-Aspartate <=> beta-Alanine. L-Aspartate <=> beta-Alanine + CO2 (R00489, EC 4.1.1.11). Catalysed by aspartate 1-decarboxylase: G7078_07835.
5. (R)-Pantoate + beta-Alanine <=> Pantothenate. ATP + (R)-Pantoate + beta-Alanine <=> AMP + Diphosphate + Pantothenate (R02473, EC 6.3.2.1). Catalysed by pantoate--beta-alanine ligase: G7078_03215.

## Adenine ribonucleotide degradation, AMP => Urate (module M00958, partly present)
1. AMP <=> IMP. Reaction R00181. No gene is listed for this step.
2. IMP <=> Inosine. IMP + H2O <=> Inosine + Orthophosphate (R01126, EC 3.1.3.5). Catalysed by 5'-nucleotidase: G7078_03630; 5'/3'-nucleotidase: surE (G7078_06440).
3. From the substrate of step 1: AMP <=> Adenosine. AMP + H2O <=> Adenosine + Orthophosphate (R00183, EC 3.1.3.5). Catalysed by 5'-nucleotidase: G7078_03630; 5'/3'-nucleotidase: surE.
4. Adenosine <=> Inosine. Adenosine + H2O <=> Inosine + Ammonia (R01560, EC 3.5.4.4). Catalysed by purine-nucleoside/S-methyl-5'-thioadenosine phosphorylase / adenosine deaminase: pgeF (G7078_02495).
5. Inosine <=> Hypoxanthine. Inosine + Orthophosphate <=> Hypoxanthine + alpha-D-Ribose 1-phosphate (R01863, EC 2.4.2.1). Catalysed by purine-nucleoside/S-methyl-5'-thioadenosine phosphorylase / adenosine deaminase: pgeF.
6. Hypoxanthine <=> Xanthine. Reaction R01768 or R01769. No gene is listed for this step.
7. Xanthine <=> Urate. Reaction R02103 or R02107. No gene is listed for this step.

## UDP-ManNAc3NAcA biosynthesis, UDP-GlcNAc => UDP-ManNAc3NAcA (module M01035, partly present)
1. UDP-N-acetyl-alpha-D-glucosamine <=> UDP-N-acetyl-2-amino-2-deoxy-D-glucuronate. UDP-N-acetyl-alpha-D-glucosamine + 2 NAD+ + H2O <=> UDP-N-acetyl-2-amino-2-deoxy-D-glucuronate + 2 NADH + 2 H+ (R00421, EC 1.1.1.136). Catalysed by UDP-N-acetyl-D-glucosamine/UDP-N-acetyl-D-galactosamine dehydrogenase: G7078_05475.
2. UDP-N-acetyl-2-amino-2-deoxy-D-glucuronate <=> UDP-2-acetamido-2-deoxy-alpha-D-ribo-hex-3-uluronate. UDP-N-acetyl-2-amino-2-deoxy-D-glucuronate + NAD+ <=> UDP-2-acetamido-2-deoxy-alpha-D-ribo-hex-3-uluronate + NADH + H+ (R10140, EC 1.1.1.335). Catalysed by UDP-N-acetyl-2-amino-2-deoxyglucuronate dehydrogenase: G7078_06195.
3. UDP-2-acetamido-2-deoxy-alpha-D-ribo-hex-3-uluronate <=> UDP-2-acetamido-3-amino-2,3-dideoxy-alpha-D-glucuronate. UDP-2-acetamido-2-deoxy-alpha-D-ribo-hex-3-uluronate + L-Glutamate <=> UDP-2-acetamido-3-amino-2,3-dideoxy-alpha-D-glucuronate + 2-Oxoglutarate (R10141, EC 2.6.1.98). Catalysed by UDP-2-acetamido-2-deoxy-ribo-hexuluronate aminotransferase: G7078_06205.
4. UDP-2-acetamido-3-amino-2,3-dideoxy-alpha-D-glucuronate <=> UDP-2,3-diacetamido-2,3-dideoxy-alpha-D-glucuronate. Acetyl-CoA + UDP-2-acetamido-3-amino-2,3-dideoxy-alpha-D-glucuronate <=> CoA + UDP-2,3-diacetamido-2,3-dideoxy-alpha-D-glucuronate (R10100, EC 2.3.1.201). Catalysed by UDP-2-acetamido-3-amino-2,3-dideoxy-glucuronate N-acetyltransferase: G7078_06200.
5. UDP-2,3-diacetamido-2,3-dideoxy-alpha-D-glucuronate <=> UDP-2,3-diacetamido-2,3-dideoxy-alpha-D-mannuronate. Reaction R09600. No gene is listed for this step.

## Methionine degradation (module M00035, partly present)
1. L-Methionine <=> S-Adenosyl-L-methionine. Orthophosphate + Diphosphate + S-Adenosyl-L-methionine <=> ATP + L-Methionine + H2O (R00177, EC 2.5.1.6). Catalysed by S-adenosylmethionine synthetase: G7078_03905.
2. S-Adenosyl-L-methionine <=> S-Adenosyl-L-homocysteine. S-Adenosyl-L-methionine + DNA cytosine <=> S-Adenosyl-L-homocysteine + 5-Methylcytosine in DNA (R04858, EC 2.1.1.37). Catalysed by DNA (cytosine-5)-methyltransferase 1: G7078_02875.
3. S-Adenosyl-L-homocysteine <=> L-Homocysteine. S-Adenosyl-L-homocysteine + H2O <=> Adenosine + L-Homocysteine (R00192, EC 3.13.2.1). Catalysed by adenosylhomocysteinase: G7078_07465.
4. L-Serine + L-Homocysteine <=> L-Cystathionine. Reaction R01290. No gene is listed for this step.

## CMP-KDO biosynthesis, ribulose-5P => CMP-KDO (module M00063, partly present)
1. D-Ribulose 5-phosphate <=> D-Arabinose 5-phosphate. D-Arabinose 5-phosphate <=> D-Ribulose 5-phosphate (R01530, EC 5.3.1.13). Catalysed by arabinose-5-phosphate isomerase: G7078_07735.
2. D-Arabinose 5-phosphate <=> 3-Deoxy-D-manno-octulosonate 8-phosphate. 3-Deoxy-D-manno-octulosonate 8-phosphate + Orthophosphate <=> Phosphoenolpyruvate + D-Arabinose 5-phosphate + H2O (R03254, EC 2.5.1.55). Catalysed by 2-dehydro-3-deoxyphosphooctonate aldolase (KDO 8-P synthase): kdsA (G7078_00760).
3. 3-Deoxy-D-manno-octulosonate 8-phosphate <=> 3-Deoxy-D-manno-octulosonate. Reaction R03350. No gene is listed for this step.
4. 3-Deoxy-D-manno-octulosonate <=> CMP-3-deoxy-D-manno-octulosonate. CTP + 3-Deoxy-D-manno-octulosonate <=> Diphosphate + CMP-3-deoxy-D-manno-octulosonate (R03351, EC 2.7.7.38). Catalysed by 3-deoxy-manno-octulosonate cytidylyltransferase (CMP-KDO synthetase): G7078_07730.

## C1-unit interconversion, prokaryotes (module M00140, partly present)
1. Tetrahydrofolate <=> 5,10-Methylenetetrahydrofolate. 5,10-Methylenetetrahydrofolate + Glycine + H2O <=> Tetrahydrofolate + L-Serine (R00945, EC 2.1.2.1). Catalysed by glycine hydroxymethyltransferase: G7078_04520.
2. 5,10-Methylenetetrahydrofolate <=> 5,10-Methenyltetrahydrofolate. 5,10-Methylenetetrahydrofolate + NADP+ <=> 5,10-Methenyltetrahydrofolate + NADPH (R01220, EC 1.5.1.5). Catalysed by methylenetetrahydrofolate dehydrogenase (NADP+) / methenyltetrahydrofolate cyclohydrolase: folD (G7078_01820).
3. 5,10-Methenyltetrahydrofolate <=> 10-Formyltetrahydrofolate. 5,10-Methenyltetrahydrofolate + H2O <=> 10-Formyltetrahydrofolate + H+ (R01655, EC 3.5.4.9). Catalysed by methylenetetrahydrofolate dehydrogenase (NADP+) / methenyltetrahydrofolate cyclohydrolase: folD.
4. 10-Formyltetrahydrofolate <=> Tetrahydrofolate. Reaction R00943. No gene is listed for this step.

## Coenzyme A biosynthesis, pantothenate => CoA (module M00120, partly present)
1. Pantothenate <=> D-4'-Phosphopantothenate. ATP + Pantothenate <=> ADP + D-4'-Phosphopantothenate (R03018, EC 2.7.1.33). Catalysed by type III pantothenate kinase: G7078_05040.
2. D-4'-Phosphopantothenate <=> (R)-4'-Phosphopantothenoyl-L-cysteine. Reaction R04230 or R04231. No gene is listed for this step.
3. (R)-4'-Phosphopantothenoyl-L-cysteine <=> Pantetheine 4'-phosphate. Reaction R03269. No gene is listed for this step.
4. Pantetheine 4'-phosphate <=> Dephospho-CoA. ATP + Pantetheine 4'-phosphate <=> Diphosphate + Dephospho-CoA (R03035, EC 2.7.7.3). Catalysed by pantetheine-phosphate adenylyltransferase: coaD (G7078_09005).
5. Dephospho-CoA <=> CoA. ATP + Dephospho-CoA <=> ADP + CoA (R00130, EC 2.7.1.24). Catalysed by dephospho-CoA kinase: G7078_01270.

## Arginine succinyltransferase pathway, arginine => glutamate (module M00879, partly present)
1. L-Arginine <=> N2-Succinyl-L-arginine. Succinyl-CoA + L-Arginine <=> CoA + N2-Succinyl-L-arginine (R00832, EC 2.3.1.109). Catalysed by arginine N-succinyltransferase: G7078_08250.
2. N2-Succinyl-L-arginine <=> N2-Succinyl-L-ornithine. N2-Succinyl-L-arginine + 2 H2O <=> N2-Succinyl-L-ornithine + CO2 + 2 Ammonia (R04189, EC 3.5.3.23). Catalysed by succinylarginine dihydrolase: G7078_08255.
3. N2-Succinyl-L-ornithine <=> N-Succinyl-L-glutamate 5-semialdehyde. Reaction R04217. No gene is listed for this step.
4. N-Succinyl-L-glutamate 5-semialdehyde <=> N-Succinyl-L-glutamate. N-Succinyl-L-glutamate 5-semialdehyde + NAD+ + H2O <=> N-Succinyl-L-glutamate + NADH + H+ (R05049, EC 1.2.1.71). Catalysed by succinylglutamic semialdehyde dehydrogenase: astD (G7078_04320).
5. N-Succinyl-L-glutamate <=> L-Glutamate. Reaction R00411. No gene is listed for this step.

## Thiamine salvage pathway, HMP/HET => TMP (module M00899, partly present)
1. 5-(2-Hydroxyethyl)-4-methylthiazole <=> 4-Methyl-5-(2-phosphooxyethyl)thiazole. Reaction R04448. No gene is listed for this step.
2. New starting compound: 4-Amino-5-hydroxymethyl-2-methylpyrimidine <=> 4-Amino-2-methyl-5-(phosphooxymethyl)pyrimidine. ATP + 4-Amino-5-hydroxymethyl-2-methylpyrimidine <=> ADP + 4-Amino-2-methyl-5-(phosphooxymethyl)pyrimidine (R03471, EC 2.7.1.49). Catalysed by hydroxymethylpyrimidine/phosphomethylpyrimidine kinase: thiD.
3. 4-Amino-2-methyl-5-(phosphooxymethyl)pyrimidine <=> 4-Amino-5-hydroxymethyl-2-methylpyrimidine diphosphate. Reaction R04509 (thiD), as in step 7 of module M00127.
4. 4-Amino-5-hydroxymethyl-2-methylpyrimidine diphosphate + 4-Methyl-5-(2-phosphooxyethyl)thiazole <=> Thiamin monophosphate. 4-Amino-5-hydroxymethyl-2-methylpyrimidine diphosphate + 4-Methyl-5-(2-phosphooxyethyl)thiazole <=> Diphosphate + Thiamin monophosphate (R03223, EC 2.5.1.3). Catalysed by thiamine-phosphate pyrophosphorylase: G7078_01355, G7078_04925.

## C10-C20 isoprenoid biosynthesis, bacteria (module M00364, partly present)
1. Dimethylallyl diphosphate + Isopentenyl diphosphate <=> Geranyl diphosphate. Dimethylallyl diphosphate + Isopentenyl diphosphate <=> Diphosphate + Geranyl diphosphate (R01658, EC 2.5.1.1). Catalysed by farnesyl diphosphate synthase: G7078_09010.
2. Geranyl diphosphate + Isopentenyl diphosphate <=> trans,trans-Farnesyl diphosphate. Geranyl diphosphate + Isopentenyl diphosphate <=> Diphosphate + trans,trans-Farnesyl diphosphate (R02003, EC 2.5.1.10). Catalysed by farnesyl diphosphate synthase: G7078_09010.
3. trans,trans-Farnesyl diphosphate + Isopentenyl diphosphate <=> Geranylgeranyl diphosphate. Reaction R02061. No gene is listed for this step.

## Guanine ribonucleotide degradation, GMP => Urate (module M00959, partly present)
1. GMP <=> Guanosine. GMP + H2O <=> Guanosine + Orthophosphate (R01227, EC 3.1.3.5). Catalysed by 5'-nucleotidase: G7078_03630; 5'/3'-nucleotidase: surE.
2. Guanosine <=> Guanine. Guanosine + Orthophosphate <=> Guanine + alpha-D-Ribose 1-phosphate (R02147, EC 2.4.2.1). Catalysed by purine-nucleoside/S-methyl-5'-thioadenosine phosphorylase / adenosine deaminase: pgeF.
3. Guanine <=> Xanthine. Reaction R01676. No gene is listed for this step.
4. Xanthine <=> Urate. Reaction R02103 or R02107. No gene is listed for this step.

## Lutein biosynthesis, plants, lycopene => lutein (module M01040, partly present)
1. Lycopene <=> delta-Carotene. Reaction R06963. No gene is listed for this step.
2. delta-Carotene <=> alpha-Carotene (R06962, EC 5.5.1.19). Catalysed by lycopene beta-cyclase: crtY.
3. alpha-Carotene <=> Zeinoxanthin. alpha-Carotene + 2 Reduced ferredoxin + H+ + Oxygen <=> Zeinoxanthin + 2 Oxidized ferredoxin + H2O (R07530, EC 1.14.15.24). Catalysed by beta-carotene 3-hydroxylase: G7078_04410.
4. Zeinoxanthin <=> Lutein. Reaction R07531. No gene is listed for this step.

## UDP-MurNAc biosynthesis, anhMurNAc => UDP-MurNAc (module M00996, partly present)
1. 1,6-Anhydro-N-acetyl-beta-muramate <=> N-Acetylmuramic acid 6-phosphate. Reaction R12755. No gene is listed for this step.
2. N-Acetylmuramic acid 6-phosphate <=> N-Acetylmuramate. Reaction R11785. No gene is listed for this step.
3. N-Acetylmuramate <=> N-Acetylmuramic acid alpha-1-phosphate. N-Acetylmuramate + ATP <=> N-Acetylmuramic acid alpha-1-phosphate + ADP (R11024, EC 2.7.1.221). Catalysed by N-acetylmuramate 1-kinase: G7078_07445.
4. N-Acetylmuramic acid alpha-1-phosphate <=> UDP-N-acetylmuramate. N-Acetylmuramic acid alpha-1-phosphate + UTP <=> UDP-N-acetylmuramate + Diphosphate (R11025, EC 2.7.7.99). Catalysed by N-acetyl-alpha-D-muramate 1-phosphate uridylyltransferase: G7078_07440.

## Further reactions
3-Hydroxypropionyl-CoA <=> Propenoyl-CoA. 3-Hydroxypropionyl-CoA <=> Propenoyl-CoA + H2O (R03045, EC 4.2.1.17). Catalysed by enoyl-CoA hydratase: G7078_03990.
3-Oxo-OPC8-CoA <=> OPC6-CoA. OPC6-CoA + Acetyl-CoA <=> CoA + 3-Oxo-OPC8-CoA (R07891, EC 2.3.1.16). Catalysed by acetyl-CoA acyltransferase: G7078_08010.
3-Oxo-OPC6-CoA <=> OPC4-CoA. OPC4-CoA + Acetyl-CoA <=> CoA + 3-Oxo-OPC6-CoA (R07895, EC 2.3.1.16). Catalysed by acetyl-CoA acyltransferase: G7078_08010.
3-Oxo-OPC4-CoA <=> (+)-7-Isojasmonic acid CoA. (+)-7-Isojasmonic acid CoA + Acetyl-CoA <=> CoA + 3-Oxo-OPC4-CoA (R07899, EC 2.3.1.16). Catalysed by acetyl-CoA acyltransferase: G7078_08010.
Acetoacetyl-CoA <=> (R)-3-Hydroxybutanoyl-CoA. (R)-3-Hydroxybutanoyl-CoA + NADP+ <=> Acetoacetyl-CoA + NADPH + H+ (R01977, EC 1.1.1.36). Catalysed by acetoacetyl-CoA reductase: phbB (G7078_02525).
(2S)-Ethylmalonyl-CoA <=> (2R)-Ethylmalonyl-CoA (R09979, EC 5.1.99.1). Catalysed by methylmalonyl-CoA/ethylmalonyl-CoA epimerase: mce.
5'-Methylthioadenosine <=> S-Methyl-5-thio-D-ribose 1-phosphate. 5'-Methylthioadenosine + Orthophosphate <=> Adenine + S-Methyl-5-thio-D-ribose 1-phosphate (R01402, EC 2.4.2.28). Catalysed by purine-nucleoside/S-methyl-5'-thioadenosine phosphorylase / adenosine deaminase: pgeF.
4-Methylthio-2-oxobutanoic acid <=> L-Methionine. 4-Methylthio-2-oxobutanoic acid + L-Glutamate <=> L-Methionine + 2-Oxoglutarate (R07396, EC 2.6.1.57). Catalysed by aromatic-amino-acid transaminase: G7078_08085.
5-Oxopentanoate <=> Glutarate. 5-Oxopentanoate + NAD+ + H2O <=> Glutarate + NADH + H+ (R02401, EC 1.2.1.20). Catalysed by succinate-semialdehyde dehydrogenase / glutarate-semialdehyde dehydrogenase: G7078_05320.
Glutaryl-CoA <=> Crotonoyl-CoA. Glutaryl-CoA + Electron-transferring flavoprotein <=> Crotonoyl-CoA + Reduced electron-transferring flavoprotein + CO2 (R02488, EC 1.3.8.6). Catalysed by glutaryl-CoA dehydrogenase: G7078_06735.
1,4-Dihydroxy-2-naphthoyl-CoA <=> 1,4-Dihydroxy-2-naphthoate. 1,4-Dihydroxy-2-naphthoyl-CoA + H2O <=> 1,4-Dihydroxy-2-naphthoate + CoA (R07262, EC 3.1.2.28). Catalysed by 1,4-dihydroxy-2-naphthoyl-CoA hydrolase: G7078_08655.
L-2-Aminoadipate 6-semialdehyde <=> L-2-Aminoadipate (R13037). Catalysed by L-aminoadipate-semialdehyde dehydrogenase: G7078_06315.
Hydrogenobyrinate a,c diamide <=> Cob(II)yrinate a,c diamide. Hydrogenobyrinate a,c diamide + Cobalt ion + ATP + H2O <=> Cob(II)yrinate a,c diamide + Orthophosphate + ADP + H+ (R05227, EC 6.6.1.2). Catalysed by cobaltochelatase CobS: cobS (G7078_02280); cobaltochelatase CobT: cobT (G7078_02290).
2-Phosphoglycolate <=> Glycolate. 2-Phosphoglycolate + H2O <=> Glycolate + Orthophosphate (R01334, EC 3.1.3.18). Catalysed by phosphoglycolate phosphatase: G7078_03380.
Demethylmenaquinol <=> Menaquinol. Demethylmenaquinol + S-Adenosyl-L-methionine <=> Menaquinol + S-Adenosyl-L-homocysteine (R09736, EC 2.1.1.163). Catalysed by demethylmenaquinone methyltransferase / 2-methoxy-6-polyprenyl-1,4-benzoquinol methylase: G7078_04740.
L-Cystathionine <=> L-Homocysteine. L-Cystathionine + H2O <=> L-Homocysteine + Ammonia + Pyruvate (R01286, EC 4.4.1.13). Catalysed by cysteine-S-conjugate beta-lyase: metC (G7078_07380).
L-Homocysteine <=> L-Methionine. 5-Methyltetrahydrofolate + L-Homocysteine <=> Tetrahydrofolate + L-Methionine (R00946, EC 2.1.1.13). Catalysed by 5-methyltetrahydrofolate--homocysteine methyltransferase: metH (G7078_09735), G7078_09740.
Cob(II)yrinate a,c diamide <=> Adenosyl cobyrinate a,c diamide. 2 ATP + 2 Cob(II)yrinate a,c diamide + [Reduced NADPH---hemoprotein reductase] <=> 2 Triphosphate + 2 Adenosyl cobyrinate a,c diamide + [Oxidized NADPH---hemoprotein reductase] (R12184, EC 2.5.1.17). Catalysed by cob(I)alamin adenosyltransferase: G7078_01840.
Coproporphyrin III <=> Fe-coproporphyrin III. Fe-coproporphyrin III + 2 H+ <=> Coproporphyrin III + Fe2+ (R11329, EC 4.99.1.9). Catalysed by protoporphyrin/coproporphyrin ferrochelatase: G7078_02520.
Glycine <=> 5-Aminolevulinate. Succinyl-CoA + Glycine <=> 5-Aminolevulinate + CoA + CO2 (R00830, EC 2.3.1.37). Catalysed by 5-aminolevulinate synthase: hemA (G7078_04555).
N-Acetyl-L-glutamate 5-semialdehyde <=> N-Acetylornithine. N-Acetylornithine + 2-Oxoglutarate <=> N-Acetyl-L-glutamate 5-semialdehyde + L-Glutamate (R02283, EC 2.6.1.11). Catalysed by acetylornithine/N-succinyldiaminopimelate aminotransferase: G7078_08515.
Anthraniloyl-CoA <=> 2-Methylquinolin-4-ol. Anthraniloyl-CoA + 2 Malonyl-CoA <=> 2-Methylquinolin-4-ol + 3 CO2 + 3 CoA (R12049, EC 2.3.1.-). Catalysed by acyl carrier protein: G7078_00840, G7078_05415.
Indoleglycerol phosphate <=> Indole. Indoleglycerol phosphate <=> Indole + D-Glyceraldehyde 3-phosphate (R02340, EC 4.2.1.20). Catalysed by tryptophan synthase alpha chain: trpA; tryptophan synthase beta chain: trpB.
Shikimate <=> Shikimate 3-phosphate. ATP + Shikimate <=> ADP + Shikimate 3-phosphate (R02412, EC 2.7.1.71). Catalysed by shikimate kinase: G7078_08630.
Acetate <=> Acetyl-CoA. ATP + Acetate + CoA <=> AMP + Diphosphate + Acetyl-CoA (R00235, EC 6.2.1.1). Catalysed by acetyl-CoA synthetase: acs (G7078_00615).
D-Glucose 1-phosphate <=> UDP-glucose. UTP + D-Glucose 1-phosphate <=> Diphosphate + UDP-glucose (R00289, EC 2.7.7.9). Catalysed by UTP--glucose-1-phosphate uridylyltransferase: G7078_01865.
5,10-Methylenetetrahydrofolate <=> 5-Methyltetrahydrofolate. 5-Methyltetrahydrofolate + NAD+ <=> 5,10-Methylenetetrahydrofolate + NADH + H+ (R07168, EC 1.5.1.54). Catalysed by methylenetetrahydrofolate reductase (NADH): metF (G7078_09745).
L-Threonine <=> 2-Oxobutanoate. L-Threonine <=> 2-Oxobutanoate + Ammonia (R00996, EC 4.3.1.19). Catalysed by threonine dehydratase: G7078_06530, G7078_09720.
7,8-Dihydroneopterin 3'-triphosphate <=> 6-Pyruvoyltetrahydropterin. 7,8-Dihydroneopterin 3'-triphosphate <=> 6-Pyruvoyltetrahydropterin + Triphosphate (R04286, EC 4.2.3.12). Catalysed by 6-pyruvoyltetrahydropterin/6-carboxytetrahydropterin synthase: G7078_10120.
Ammonia <=> L-Glutamine. ATP + L-Glutamate + Ammonia <=> ADP + Orthophosphate + L-Glutamine (R00253, EC 6.3.1.2). Catalysed by glutamine synthetase: glnA (G7078_07950).
(2R)-3-Sulfolactate <=> 3-Sulfopyruvate. (2R)-3-Sulfolactate + NAD+ <=> 3-Sulfopyruvate + NADH + H+ (R07136, EC 1.1.1.37). Catalysed by malate dehydrogenase: mdh.
3-Oxopropanoate <=> Acetyl-CoA. 3-Oxopropanoate + CoA + NAD+ <=> Acetyl-CoA + CO2 + NADH + H+ (R00705, EC 1.2.1.18, 1.2.1.27). Catalysed by malonate-semialdehyde dehydrogenase (acetylating) / methylmalonate-semialdehyde dehydrogenase: G7078_04015.
3-Oxopropanoate <=> Acetyl-CoA. 3-Oxopropanoate + CoA + NADP+ <=> Acetyl-CoA + CO2 + NADPH + H+ (R00706, EC 1.2.1.18). Catalysed by malonate-semialdehyde dehydrogenase (acetylating) / methylmalonate-semialdehyde dehydrogenase: G7078_04015.
O-Phospho-L-homoserine <=> L-Threonine. O-Phospho-L-homoserine + H2O <=> L-Threonine + Orthophosphate (R01466, EC 4.2.3.1). Catalysed by threonine synthase: G7078_03525.
Palmitoyl-CoA <=> 3-Dehydrosphinganine. Palmitoyl-CoA + L-Serine <=> 3-Dehydrosphinganine + CoA + CO2 (R01281, EC 2.3.1.50). Catalysed by serine palmitoyltransferase: G7078_00845.
Acetoacetate <=> (R)-3-Hydroxybutanoate. (R)-3-Hydroxybutanoate + NAD+ <=> Acetoacetate + NADH + H+ (R01361, EC 1.1.1.30). Catalysed by 3-hydroxybutyrate dehydrogenase: G7078_03785.
L-Serine <=> Pyruvate. L-Serine <=> Pyruvate + Ammonia (R00220, EC 4.3.1.19). Catalysed by threonine dehydratase: G7078_06530, G7078_09720.
L-Histidine <=> Hercynine. L-Histidine + 3 S-Adenosyl-L-methionine + H+ <=> Hercynine + 3 S-Adenosyl-L-homocysteine (R01169, EC 2.1.1.44). Catalysed by L-histidine Nalpha-methyltransferase: egtD (G7078_01830).
1D-myo-Inositol 3-phosphate <=> myo-Inositol. 1D-myo-Inositol 3-phosphate + H2O <=> myo-Inositol + Orthophosphate (R01187, EC 3.1.3.25). Catalysed by myo-inositol-1(or 4)-monophosphatase: G7078_04940.
(S)-1-Pyrroline-5-carboxylate <=> L-Proline. L-Proline + NADP+ <=> (S)-1-Pyrroline-5-carboxylate + NADPH + H+ (R01251, EC 1.5.1.2). Catalysed by pyrroline-5-carboxylate reductase: G7078_07370.
(S)-Malate <=> Pyruvate + CO2. (S)-Malate + NADP+ <=> Pyruvate + CO2 + NADPH + H+ (R00216, EC 1.1.1.40). Catalysed by malate dehydrogenase (oxaloacetate-decarboxylating)(NADP+): G7078_02110.
Sulfate <=> Adenylyl sulfate. ATP + Sulfate <=> Diphosphate + Adenylyl sulfate (R00529, EC 2.7.7.4). Catalysed by bifunctional enzyme CysN/CysC: cysN (G7078_01690); sulfate adenylyltransferase subunit 2: cysD (G7078_01685).
Adenylyl sulfate <=> 3'-Phosphoadenylyl sulfate. ATP + Adenylyl sulfate <=> ADP + 3'-Phosphoadenylyl sulfate (R00509, EC 2.7.1.25). Catalysed by bifunctional enzyme CysN/CysC: cysN.
D-Galactose <=> alpha-D-Galactose (R10619, EC 5.1.3.3). Catalysed by aldose 1-epimerase: G7078_02930.
1-Acyl-sn-glycerol 3-phosphate <=> Phosphatidate. Phosphatidate + CoA <=> 1-Acyl-sn-glycerol 3-phosphate + Acyl-CoA (R02241, EC 2.3.1.51). Catalysed by 1-acyl-sn-glycerol-3-phosphate acyltransferase: G7078_01160.
(S)-1-Pyrroline-5-carboxylate <=> L-Proline. L-Proline + NAD+ <=> (S)-1-Pyrroline-5-carboxylate + NADH + H+ (R01248, EC 1.5.1.2). Catalysed by pyrroline-5-carboxylate reductase: G7078_07370.
UDP-N-acetyl-D-galactosamine <=> UDP-N-acetyl-D-galactosaminuronic acid. UDP-N-acetyl-D-galactosamine + 2 NAD+ + H2O <=> UDP-N-acetyl-D-galactosaminuronic acid + 2 NADH + 2 H+ (R06894, EC 1.1.1.-). Catalysed by UDP-N-acetyl-D-glucosamine/UDP-N-acetyl-D-galactosamine dehydrogenase: G7078_05475.
3-(Methylthio)propanoyl-CoA <=> 3-(Methylthio)acryloyl-CoA. 3-(Methylthio)propanoyl-CoA + Acceptor <=> 3-(Methylthio)acryloyl-CoA + Reduced acceptor (R11130, EC 1.3.99.41). Catalysed by 3-(methylsulfanyl)propanoyl-CoA dehydrogenase: G7078_08700.
Canthaxanthin <=> Phoenicoxanthin. Canthaxanthin + 2 Reduced ferredoxin + H+ + Oxygen <=> Phoenicoxanthin + 2 Oxidized ferredoxin + H2O (R07568, EC 1.14.15.24). Catalysed by beta-carotene 3-hydroxylase: G7078_04410.
